One subsystem of Path2Models BMID000000142779, a genome-scale metabolic model of Helicobacter pylori (strain F57): 9 reactions and 6 genes.
The model assigns no subsystems; reactions are grouped by the KEGG pathway of their KEGG reaction, so a group may be only a fragment of its pathway. Arrows are two-way because the pipeline did not curate directions.

1. ATP:FMN adenylyltransferase, EC 2.7.7.2
   H(+) + ATP + flavin mononucleotide <=> diphosphate(3-) + FAD  (intracellular)
   Genes: HPF57_0413

2. GTP 7,8-8,9-dihydrolase (diphosphate-forming), EC 3.5.4.25
   3 H2O + GTP <=> 2 H(+) + diphosphate(3-) + formate + 2,5-diamino-4-hydroxy-6-(5-phosphonatoribosylamino)pyrimidine(3-)  (intracellular)
   Genes: HPF57_0823 or HPF57_0825

3. 2,5-Diamino-6-hydroxy-4-(5-phosphoribosylamino)-pyrimidine 2-aminohydrolase, EC 3.5.4.26
   H(+) + H2O + 2,5-diamino-4-hydroxy-6-(5-phosphonatoribosylamino)pyrimidine(3-) <=> NH4(+) + 5-amino-6-(5-phospho-D-ribosylamino)uracil  (intracellular)
   Genes: HPF57_1420

4. 5-amino-6-(5-phosphoribitylamino)uracil:NADP+ 1'-oxidoreductase, EC 1.1.1.193
   H(+) + 5-amino-6-(5-phospho-D-ribosylamino)uracil + NADPH <=> 5-amino-6-(5-phospho-D-ribitylamino)uracil + NADP(+)  (intracellular)
   Genes: HPF57_1420

5. D-ribulose 5-phosphate formate-lyase (L-3,4-dihydroxybutan-2-one 4-phosphate-forming), EC 4.1.99.12
   H(+) + 1-deoxy-L-glycero-tetrulose 4-phosphate + formate <=> D-ribulose 5-phosphate(2-)  (intracellular)
   Genes: HPF57_0825

6. ATP:riboflavin 5'-phosphotransferase, EC 2.7.1.26
   H(+) + flavin mononucleotide + ADP <=> riboflavin + ATP  (intracellular)
   Genes: HPF57_0413

7. 6,7-Dimethyl-8-(1-D-ribityl)lumazine:6,7-dimethyl-8-(1-D-ribityl)lumazine 2,3-butanediyltransferase, EC 2.5.1.9
   H(+) + riboflavin + 5-amino-6-(D-ribitylamino)uracil <=> H(+) + 2 6,7-dimethyl-8-(1-D-ribityl)lumazine  (intracellular)
   Genes: HPF57_1509

8. 5-amino-6-(D-ribitylamino)uracil butanedionetransferase, EC 2.5.1.78, 2.5.1.9
   H(+) + 6,7-dimethyl-8-(1-D-ribityl)lumazine + 2 H2O + phosphate <=> H(+) + 1-deoxy-L-glycero-tetrulose 4-phosphate + 5-amino-6-(D-ribitylamino)uracil  (intracellular)
   Genes: HPF57_0002

9. CTP:riboflavin 5'-phosphotransferase, EC 2.7.1.161
   H(+) + CDP + flavin mononucleotide <=> riboflavin + CTP(3-)  (intracellular)
   Genes: HPF57_0413

Subsystem: Riboflavin metabolism